EMBL GEMs Anaerovorax odorimutans DSM 5092: Valine, leucine, and isoleucine metabolism
Organism: Anaerovorax odorimutans DSM 5092
15 reactions and 13 genes.
The model file names no subsystems; reactions are grouped by the subsystem or pathway that their identifiers have in BiGG, VMH, KEGG or MetaCyc, so a group may be only a fragment of its pathway.

1. Acetolactate synthase, EC 2.2.1.6
   H+ + 2 Pyruvate → (S)-2-Acetolactate + CO2  (cytosol)
   Genes: WP_027398748.1 or WP_027399969.1 or (WP_027398746.1 and WP_027399969.1) or (WP_027399969.1 and WP_051280564.1)

2. Ketol-acid reductoisomerase (2,3-dihydroxy-3-methylbutanoate), EC 1.1.1.86
   (R)-2,3-Dihydroxy-3-methylbutanoate + NADP+ ⇌ (S)-2-Acetolactate + H+ + NADPH  (cytosol)
   Genes: WP_027399968.1

3. Dihydroxy-acid dehydratase (2,3-dihydroxy-3-methylbutanoate), EC 4.2.1.9
   (R)-2,3-Dihydroxy-3-methylbutanoate → 3-Methyl-2-oxobutanoate + H2O  (cytosol)
   Genes: WP_027398795.1

4. 2-isopropylmalate synthase, EC 2.3.3.13
   3-Methyl-2-oxobutanoate + Acetyl-CoA + H2O → 3-Carboxy-3-hydroxy-4-methylpentanoate + CoA + H+  (cytosol)
   Genes: WP_027399419.1

5. 2-isopropylmalate hydratase, EC 4.2.1.33
   2-Isopropylmaleate + H2O ⇌ 3-Carboxy-3-hydroxy-4-methylpentanoate  (cytosol)
   Genes: WP_027399417.1 and WP_027399418.1

6. Valine transaminase, EC 2.6.1.6
   2-Oxoglutarate + L-Valine ⇌ 3-Methyl-2-oxobutanoate + L-Glutamate  (cytosol)
   Genes: WP_027398749.1

7. Isoleucine transaminase, EC 2.6.1.42
   2-Oxoglutarate + L-Isoleucine ⇌ (S)-3-Methyl-2-oxopentanoate + L-Glutamate  (cytosol)
   Genes: WP_027398749.1

8. Leucine transaminase, EC 2.6.1.67
   2-Oxoglutarate + L-Leucine ⇌ 4-Methyl-2-oxopentanoate + L-Glutamate  (cytosol)
   Genes: WP_027398749.1

9. 3-isopropylmalate dehydrogenase, EC 1.1.1.85
   3-Carboxy-2-hydroxy-4-methylpentanoate + NAD+ → 3-Carboxy-4-methyl-2-oxopentanoate + H+ + NADH  (cytosol)
   Genes: WP_027399416.1

10. 2-Oxo-4-methyl-3-carboxypentanoate decarboxylation, EC 1.1.1.85
   3-Carboxy-4-methyl-2-oxopentanoate + H+ → 4-Methyl-2-oxopentanoate + CO2  (cytosol)
   Genes: none (spontaneous)

11. 3-isopropylmalate dehydratase, EC 4.2.1.33
   3-Carboxy-2-hydroxy-4-methylpentanoate ⇌ 2-Isopropylmaleate + H2O  (cytosol)
   Genes: WP_027399417.1 and WP_027399418.1

12. L-threonine deaminase, EC 4.3.1.19
   L-Threonine → 2-Oxobutanoate + Ammonium  (cytosol)
   Genes: WP_027399248.1

13. 2-aceto-2-hydroxybutanoate synthase, EC 2.2.1.6
   2-Oxobutanoate + H+ + Pyruvate → (S)-2-Aceto-2-hydroxybutanoate + CO2  (cytosol)
   Genes: (WP_027398746.1 and WP_027399969.1) or (WP_027398747.1 and WP_027398748.1) or (WP_027398747.1 and WP_027399969.1) or (WP_027399969.1 and WP_051280564.1)

14. Ketol-acid reductoisomerase (2-Acetolactate), EC 1.1.1.86
   (S)-2-Aceto-2-hydroxybutanoate + H+ + NADPH ⇌ (R)-2,3-Dihydroxy-3-methylpentanoate + NADP+  (cytosol)
   Genes: WP_027399968.1

15. Dihydroxy-acid dehydratase (2,3-dihydroxy-3-methylpentanoate), EC 4.2.1.9
   (R)-2,3-Dihydroxy-3-methylpentanoate → (S)-3-Methyl-2-oxopentanoate + H2O  (cytosol)
   Genes: WP_027398795.1

Genes: WP_027398746.1, WP_027399969.1, WP_027398747.1, WP_027398748.1, WP_051280564.1, WP_027398795.1, WP_027398749.1, WP_027399416.1, WP_027399417.1, WP_027399418.1, WP_027399419.1, WP_027399968.1, WP_027399248.1